Phenylalanine metabolism in Toxoplasma gondii ME49
Subsystem of model_Tgondii_diamond (BioSystemsUM/merlinv4_paper), a genome-scale metabolic model of Toxoplasma gondii ME49. It holds 6 reactions and 11 genes.

- 5-Carboxy-2-pentenoyl-CoA + H2O ⇌ (3S)-3-Hydroxyadipyl-CoA in the inside. 5-Carboxy-2-pentenoyl-CoA + H2O <=> (3S)-3-Hydroxyadipyl-CoA (EC 4.2.1.17), encoded by TGME49_317705.
- (3S)-3-Hydroxyadipyl-CoA + NAD+ ⇌ 3-Oxoadipyl-CoA + H+ + NADH in the inside. (3S)-3-Hydroxyadipyl-CoA + NAD+ <=> 3-Oxoadipyl-CoA + NADH + H+ (EC 1.1.1.35, 1.1.1.157), encoded by TGME49_232090.
- Succinyl-CoA + Acetyl-CoA ⇌ 3-Oxoadipyl-CoA + CoA in the inside. Succinyl-CoA + Acetyl-CoA <=> CoA + 3-Oxoadipyl-CoA (EC 2.3.1.174, 2.3.1.16), encoded by TGME49_273740.
- 2-Oxoglutarate + L-Phenylalanine ⇌ L-Glutamate + Phenylpyruvate in the inside. L-Phenylalanine + 2-Oxoglutarate <=> Phenylpyruvate + L-Glutamate (EC 2.6.1.57, 2.6.1.5, 2.6.1.1, 2.6.1.9), encoded by TGME49_248600 or TGME49_310680 or TGME49_314295 or TGME49_248550.
- Oxygen + Tetrahydrobiopterin + L-Phenylalanine ⇌ H2O + L-Tyrosine + Dihydrobiopterin in the inside. Tetrahydrobiopterin + L-Phenylalanine + Oxygen <=> Dihydrobiopterin + L-Tyrosine + H2O (EC 1.14.16.1), encoded by AAH2 [TGME49_212740] or TGME49_212710 or AAH1 [TGME49_287510].
- H2O + Oxygen + Phenethylamine ⇌ Phenylacetaldehyde + Ammonia + Hydrogen peroxide in the inside. Phenethylamine + Oxygen + H2O <=> Phenylacetaldehyde + Ammonia + Hydrogen peroxide (EC 1.4.3.4, 1.4.3.21), encoded by LSD1 [TGME49_242415].

Genes: TGME49_317705, TGME49_232090, TGME49_273740, TGME49_248600, TGME49_310680, TGME49_314295, TGME49_248550, AAH2, TGME49_212710, AAH1, LSD1